Pantothenate and CoA biosynthesis in Aggregatibacter actinomycetemcomitans
Subsystem of KBase model GCF_001594265.1, a genome-scale metabolic model of Aggregatibacter actinomycetemcomitans. It holds 11 reactions and 5 genes.
The model file names no subsystems; reactions are grouped by the subsystem or pathway that their identifiers have in BiGG, VMH, KEGG or MetaCyc, so a group may be only a fragment of its pathway.

1. ATP:pantothenate 4'-phosphotransferase (rxn12510_c0), EC 2.7.1.33
   ATP + PAN <=> ADP + H+ + 4-phosphopantothenate  (cytosol)
   Genes: ACT75_RS04465

2. (R)-4'-Phosphopantothenate:L-cysteine ligase (rxn09177_c0), EC 6.3.2.5
   CTP + L-Cysteine + 4-phosphopantothenate => PPi + CMP + 2 H+ + (R)-4'-Phosphopantothenoyl-L-cysteine  (cytosol)
   Genes: ACT75_RS05420

3. N-[(R)-4'-Phosphopantothenoyl]-L-cysteine carboxy-lyase (rxn02341_c0), EC 4.1.1.36
   H+ + (R)-4'-Phosphopantothenoyl-L-cysteine => CO2 + Phosphopantetheine  (cytosol)
   Genes: ACT75_RS05420

4. ATP:pantetheine-4'-phosphate adenylyltransferase (rxn02175_c0), EC 2.7.7.3
   ATP + Phosphopantetheine <=> PPi + Dephospho-CoA  (cytosol)
   Genes: ACT75_RS04365

5. ATP:dephospho-CoA 3'-phosphotransferase (rxn00100_c0), EC 2.7.1.24
   ATP + Dephospho-CoA => ADP + CoA + H+  (cytosol)
   Genes: ACT75_RS07180

6. (R)-4'-Phosphopantothenate:L-cysteine ligase (rxn12512_c0), EC 6.3.2.5, 6.3.2.51
   ATP + L-Cysteine + 4-phosphopantothenate => PPi + AMP + 2 H+ + (R)-4'-Phosphopantothenoyl-L-cysteine  (cytosol)
   Genes: ACT75_RS05420

7. (R)-Pantoate:NADP+ 2-oxidoreductase (rxn01790_c0), EC 1.1.1.169
   NADP + Pantoate <=> NADPH + H+ + 2-Dehydropantoate  (cytosol)
   Genes: ACT75_RS04810

8. 2,3-Dihydroxy-3-methylbutanoate:NADP+ oxidoreductase (isomerizing) (rxn02186_c0), EC 1.1.1.86
   NADPH + H+ + ALCTT <=> NADP + 2,3-Dihydroxy-isovalerate  (cytosol)
   Genes: ACT75_RS04810

9. 2,3-Dihydroxy-3-methylbutanoate hydro-lyase (rxn00898_c0), EC 4.2.1.9
   2,3-Dihydroxy-isovalerate => H2O + 3-Methyl-2-oxobutanoate  (cytosol)

10. 5,10-Methylenetetrahydrofolate:3-methyl-2-oxobutanoate hydroxymethyltransferase (rxn00912_c0), EC 2.1.2.11
   H2O + 3-Methyl-2-oxobutanoate + 5-10-Methylenetetrahydrofolate => Tetrahydrofolate + 2-Dehydropantoate  (cytosol)

11. CoA:apo-[acyl-carrier-protein] pantetheinephosphotransferase (rxn06023_c0), EC 2.7.8.-, 2.7.8.7
   CoA + apo-ACP => Adenosine 3-5-bisphosphate + ACP  (cytosol)